model_spneumoniaeR6 (BioSystemsUM/biomeneco): Purine metabolism
Organism: an organism or community that the file does not name
45 reactions and 41 genes.

1. ATP+dAMP<=>ADP+dADP (R01547_C3_in), EC 2.7.4.11, 2.7.4.3
   dAMP + ATP <=> ADP + dADP  (inlasmic)
   Genes: adk
   KEGG R01547

2. ATP+NH3+CO2=>ADP+Carbamoylphosphate (R00150_C3_in), EC 2.7.2.2
   NH3 + ATP + CO2 => ADP + Carbamoyl phosphate  (inlasmic)
   Genes: arcC
   KEGG R00150

3. GTP+Thioredoxin=>dGTP+Thioredoxindisulfide+H2O (R02020_C3_in), EC 1.17.4.2
   GTP + Thioredoxin => H2O + dGTP + Thioredoxin disulfide  (inlasmic)
   Genes: nrdD
   KEGG R02020

4. dGTP+H2O=>dGMP+Diphosphate (R01855_C3_in), EC 3.6.1.19
   H2O + dGTP => dGMP + Diphosphate  (inlasmic)
   Genes: spr1695
   KEGG R01855

5. ATP+dGMP<=>ADP+dGDP (R02090_C3_in), EC 2.7.4.12, 2.7.4.8
   dGMP + ATP <=> dGDP + ADP  (inlasmic)
   Genes: gmk
   KEGG R02090

6. ATP+Thioredoxin=>dATP+Thioredoxindisulfide+H2O (R02014_C3_in), EC 1.17.4.2
   ATP + Thioredoxin => H2O + dATP + Thioredoxin disulfide  (inlasmic)
   Genes: nrdD
   KEGG R02014

7. Thioredoxin+ADP=>dADP+Thioredoxindisulfide+H2O (R02017_C3_in), EC 1.17.4.1
   Thioredoxin + ADP => H2O + Thioredoxin disulfide + dADP  (inlasmic)
   Genes: nrdE and nrdF
   KEGG R02017

8. GDP+Thioredoxin=>dGDP+Thioredoxindisulfide+H2O (R02019_C3_in), EC 1.17.4.1
   Thioredoxin + GDP => H2O + dGDP + Thioredoxin disulfide  (inlasmic)
   Genes: nrdE and nrdF
   KEGG R02019

9. ATP+D-Ribose5-phosphate=>AMP+5-Phospho-alpha-D-ribose1-diphosphate (R01049_C3_in), EC 2.7.6.1
   ATP + D-Ribose 5-phosphate => 5-Phospho-alpha-D-ribose 1-diphosphate + AMP  (inlasmic)
   Genes: prsA or prs
   KEGG R01049

10. Guanine+5-Phospho-alpha-D-ribose1-diphosphate=>GMP+Diphosphate (R01229_C3_in), EC 2.4.2.8
   5-Phospho-alpha-D-ribose 1-diphosphate + Guanine => GMP + Diphosphate  (inlasmic)
   Genes: hgt
   KEGG R01229

11. GMP+NADPH+H+=>IMP+NH3+NADP+ (R01134_C3_in), EC 1.7.1.7
   H+ + GMP + NADPH => NADP+ + NH3 + IMP  (inlasmic)
   Genes: guaC
   KEGG R01134

12. GTP+IMP+L-Aspartate=>GDP+Orthophosphate+N6-(1,2-Dicarboxyethyl)-AMP (R01135_C3_in), EC 6.3.4.4
   L-Aspartate + GTP + IMP => N6-(1,2-Dicarboxyethyl)-AMP + Orthophosphate + GDP  (inlasmic)
   Genes: purA
   KEGG R01135

13. N6-(1,2-Dicarboxyethyl)-AMP=>Fumarate+AMP (R01083_C3_in), EC 4.3.2.2
   N6-(1,2-Dicarboxyethyl)-AMP => AMP + Fumarate  (inlasmic)
   Genes: purB
   KEGG R01083

14. 1-(5'-Phosphoribosyl)-5-amino-4-(N-succinocarboxamide)-imidazole<=>Fumarate+1-(5'-Phosphoribosyl)-5-amino-4-imidazolecarboxamide (R04559_C3_in), EC 4.3.2.2
   1-(5'-Phosphoribosyl)-5-amino-4-(N-succinocarboxamide)-imidazole <=> Fumarate + 1-(5'-Phosphoribosyl)-5-amino-4-imidazolecarboxamide  (inlasmic)
   Genes: purB
   KEGG R04559

15. 10-Formyltetrahydrofolate+1-(5'-Phosphoribosyl)-5-amino-4-imidazolecarboxamide=>Tetrahydrofolate+1-(5'-Phosphoribosyl)-5-formamido-4-imidazolecarboxamide (R04560_C3_in), EC 2.1.2.3
   10-Formyltetrahydrofolate + 1-(5'-Phosphoribosyl)-5-amino-4-imidazolecarboxamide => Tetrahydrofolate + 1-(5'-Phosphoribosyl)-5-formamido-4-imidazolecarboxamide  (inlasmic)
   Genes: purH
   KEGG R04560

16. 1-(5'-Phosphoribosyl)-5-formamido-4-imidazolecarboxamide=>IMP+H2O (R01127_C3_in), EC 2.1.2.3, 3.5.4.10
   1-(5'-Phosphoribosyl)-5-formamido-4-imidazolecarboxamide => H2O + IMP  (inlasmic)
   Genes: purH
   KEGG R01127

17. IMP+H2O=>Inosine+Orthophosphate (R01126_C3_in), EC 3.1.3.5
   H2O + IMP => Orthophosphate + Inosine  (inlasmic)
   Genes: spr1057
   KEGG R01126

18. Inosine+Orthophosphate<=>Hypoxanthine+alpha-D-Ribose1-phosphate (R01863_C3_in), EC 2.4.2.1, 2.4.2.15
   Orthophosphate + Inosine <=> alpha-D-Ribose 1-phosphate + Hypoxanthine  (inlasmic)
   Genes: pnp or deoD
   KEGG R01863

19. IMP+Diphosphate<=>Hypoxanthine+5-Phospho-alpha-D-ribose1-diphosphate (R01132_C3_in), EC 2.4.2.8
   Diphosphate + IMP <=> 5-Phospho-alpha-D-ribose 1-diphosphate + Hypoxanthine  (inlasmic)
   Genes: hgt
   KEGG R01132

20. L-Glutamine+5-Phospho-alpha-D-ribose1-diphosphate+H2O=>5-Phosphoribosylamine+Diphosphate+L-Glutamate (R01072_C3_in), EC 2.4.2.14
   H2O + 5-Phospho-alpha-D-ribose 1-diphosphate + L-Glutamine => 5-Phosphoribosylamine + L-Glutamate + Diphosphate  (inlasmic)
   Genes: purF
   KEGG R01072

21. ATP+5-Phosphoribosylamine+Glycine=>ADP+Orthophosphate+5'-Phosphoribosylglycinamide (R04144_C3_in), EC 6.3.4.13
   5-Phosphoribosylamine + ATP + Glycine => 5'-Phosphoribosylglycinamide + Orthophosphate + ADP  (inlasmic)
   Genes: purD
   KEGG R04144

22. 10-Formyltetrahydrofolate+5'-Phosphoribosylglycinamide=>Tetrahydrofolate+5'-Phosphoribosyl-N-formylglycinamide (R04325_C3_in), EC 2.1.2.2
   5'-Phosphoribosylglycinamide + 10-Formyltetrahydrofolate => Tetrahydrofolate + 5'-Phosphoribosyl-N-formylglycinamide  (inlasmic)
   Genes: purN
   KEGG R04325

23. ATP+5'-Phosphoribosyl-N-formylglycinamide+L-Glutamine+H2O=>ADP+Orthophosphate+2-(Formamido)-N1-(5'-phosphoribosyl)acetamidine+L-Glutamate (R04463_C3_in), EC 6.3.5.3
   H2O + 5'-Phosphoribosyl-N-formylglycinamide + ATP + L-Glutamine => 2-(Formamido)-N1-(5'-phosphoribosyl)acetamidine + Orthophosphate + ADP + L-Glutamate  (inlasmic)
   Genes: purL
   KEGG R04463

24. ATP+2-(Formamido)-N1-(5'-phosphoribosyl)acetamidine=>ADP+Orthophosphate+Aminoimidazoleribotide (R04208_C3_in), EC 6.3.3.1
   2-(Formamido)-N1-(5'-phosphoribosyl)acetamidine + ATP => Aminoimidazole ribotide + Orthophosphate + ADP  (inlasmic)
   Genes: purM
   KEGG R04208

25. ATP+Aminoimidazoleribotide+HCO3-+H+=>ADP+Orthophosphate+5-Carboxyamino-1-(5-phospho-D-ribosyl)imidazole (R07404_C3_in), EC 6.3.4.18
   H+ + Aminoimidazole ribotide + ATP + HCO3- => 5-Carboxyamino-1-(5-phospho-D-ribosyl)imidazole + Orthophosphate + ADP  (inlasmic)
   KEGG R07404

26. 5-Carboxyamino-1-(5-phospho-D-ribosyl)imidazole=>1-(5-Phospho-D-ribosyl)-5-amino-4-imidazolecarboxylate (R07405_C3_in), EC 5.4.99.18
   5-Carboxyamino-1-(5-phospho-D-ribosyl)imidazole => 1-(5-Phospho-D-ribosyl)-5-amino-4-imidazolecarboxylate  (inlasmic)
   Genes: purE
   KEGG R07405

27. ATP+1-(5-Phospho-D-ribosyl)-5-amino-4-imidazolecarboxylate+L-Aspartate<=>ADP+Orthophosphate+1-(5'-Phosphoribosyl)-5-amino-4-(N-succinocarboxamide)-imidazole (R04591_C3_in), EC 6.3.2.6
   L-Aspartate + 1-(5-Phospho-D-ribosyl)-5-amino-4-imidazolecarboxylate + ATP <=> Orthophosphate + ADP + 1-(5'-Phosphoribosyl)-5-amino-4-(N-succinocarboxamide)-imidazole  (inlasmic)
   Genes: purC
   KEGG R04591

28. Adenine+5-Phospho-alpha-D-ribose1-diphosphate=>AMP+Diphosphate (R00190_C3_in), EC 2.4.2.7
   5-Phospho-alpha-D-ribose 1-diphosphate + Adenine => AMP + Diphosphate  (inlasmic)
   Genes: apt
   KEGG R00190

29. Adenine+alpha-D-Ribose1-phosphate<=>Adenosine+Orthophosphate (R01561_C3_in), EC 2.4.2.1
   alpha-D-Ribose 1-phosphate + Adenine <=> Adenosine + Orthophosphate  (inlasmic)
   Genes: deoD or pnp
   KEGG R01561

30. Xanthosine+Orthophosphate<=>Xanthine+alpha-D-Ribose1-phosphate (R02297_C3_in), EC 2.4.2.1
   Xanthosine + Orthophosphate <=> alpha-D-Ribose 1-phosphate + Xanthine  (inlasmic)
   Genes: deoD or pnp
   KEGG R02297

31. Guanine+alpha-D-Ribose1-phosphate<=>Guanosine+Orthophosphate (R02147_C3_in), EC 2.4.2.1, 2.4.2.15
   alpha-D-Ribose 1-phosphate + Guanine <=> Orthophosphate + Guanosine  (inlasmic)
   Genes: deoD or pnp
   KEGG R02147

32. D-Ribose5-phosphate<=>alpha-D-Ribose1-phosphate (R01057_C3_in), EC 5.4.2.2, 5.4.2.7
   D-Ribose 5-phosphate <=> alpha-D-Ribose 1-phosphate  (inlasmic)
   Genes: pgm or deoB
   KEGG R01057

33. IMP+NAD++H2O=>Xanthosine5'-phosphate+NADH+H+ (R01130_C3_in), EC 1.1.1.205
   H2O + NAD+ + IMP => NADH + H+ + Xanthosine 5'-phosphate  (inlasmic)
   Genes: imdH
   KEGG R01130

34. ATP+Xanthosine5'-phosphate+NH3=>AMP+Diphosphate+GMP (R01230_C3_in), EC 6.3.4.1, 6.3.5.2
   NH3 + ATP + Xanthosine 5'-phosphate => AMP + GMP + Diphosphate  (inlasmic)
   Genes: guaA
   KEGG R01230

35. ATP+GMP<=>ADP+GDP (R00332_C3_in), EC 2.7.4.8
   ATP + GMP <=> ADP + GDP  (inlasmic)
   Genes: gmk
   KEGG R00332

36. GMP+H2O=>Guanosine+Orthophosphate (R01227_C3_in), EC 3.1.3.5
   H2O + GMP => Orthophosphate + Guanosine  (inlasmic)
   Genes: spr1057
   KEGG R01227

37. ATP+Xanthosine5'-phosphate+L-Glutamine+H2O=>AMP+Diphosphate+GMP+L-Glutamate (R01231_C3_in), EC 6.3.5.2
   H2O + ATP + L-Glutamine + Xanthosine 5'-phosphate => AMP + GMP + L-Glutamate + Diphosphate  (inlasmic)
   Genes: guaA
   KEGG R01231

38. Xanthosine5'-phosphate+Diphosphate=>Xanthine+5-Phospho-alpha-D-ribose1-diphosphate (R02142_C3_in), EC 2.4.2.22, 2.4.2.8
   Diphosphate + Xanthosine 5'-phosphate => 5-Phospho-alpha-D-ribose 1-diphosphate + Xanthine  (inlasmic)
   Genes: hgt or xpt
   KEGG R02142

39. Xanthosine5'-phosphate+H2O=>Xanthosine+Orthophosphate (R02719_C3_in), EC 3.1.3.5
   H2O + Xanthosine 5'-phosphate => Xanthosine + Orthophosphate  (inlasmic)
   Genes: spr1057
   KEGG R02719

40. GDP+Phosphoenolpyruvate=>GTP+Pyruvate (R00430_C3_in), EC 2.7.1.40
   Phosphoenolpyruvate + GDP => Pyruvate + GTP  (inlasmic)
   Genes: pykF
   KEGG R00430

41. ATP+GDP<=>ADP+GTP (R00330_C3_in), EC 2.7.4.6
   ATP + GDP <=> GTP + ADP  (inlasmic)
   Genes: ndk
   KEGG R00330

42. ATP+AMP=>2ADP (R00127_C3_in), EC 2.7.4.3
   AMP + ATP => 2 ADP  (inlasmic)
   Genes: adk
   KEGG R00127

43. AMP+H2O=>Adenosine+Orthophosphate (R00183_C3_in), EC 3.1.3.5
   H2O + AMP => Adenosine + Orthophosphate  (inlasmic)
   Genes: spr1057
   KEGG R00183

44. GTP+H2O=>GMP+Diphosphate (R00426_C3_in), EC 3.6.1.19, 3.6.1.8
   H2O + GTP => GMP + Diphosphate  (inlasmic)
   Genes: spr1695
   KEGG R00426

45. ATP+H2O=>ADP+Orthophosphate (R00086_C3_in), EC 3.6.1.15, 3.6.1.3, 3.6.1.5, 3.6.1.8, 3.6.3.14, 3.6.4.1
   H2O + ATP => Orthophosphate + ADP  (inlasmic)
   Genes: atpC or atpD or trkH or atpB or atpH or atpF or atpE or atpA or atpG
   KEGG R00086